One subsystem of 2702.173 (emmamglass/bacterialvaginosis_interactions), a genome-scale metabolic model of Gardnerella vaginalis: 7 reactions and 6 genes.
The model file names no subsystems; reactions are grouped by the subsystem or pathway that their identifiers have in BiGG, VMH, KEGG or MetaCyc, so a group may be only a fragment of its pathway.
The model names genes by KEGG entries, such as gva:HMPREF0424_0240. These are probably homologs, not this organism's own genes.

- UDP-MurNAc + NADP <=> UDP-N-acetylglucosamine enolpyruvate + NADPH + H+ in the cytosol. UDP-N-acetylmuramate:NADP+ oxidoreductase (EC 1.1.1.158, 1.3.1.98), encoded by gva:HMPREF0424_0240.
- UDP-MurNAc + NAD <=> NADH + H+ + UDP-N-acetylglucosamine enolpyruvate in the cytosol. UDP-N-acetylmuramate:NADP+ oxidoreductase (EC 1.1.1.158, 1.3.1.98), encoded by gva:HMPREF0424_0240.
- D-Glucosamine phosphate <=> D-Glucosamine1-phosphate in the cytosol. Phosphoglucosamine Mutase (EC 5.4.2.10), encoded by gva:HMPREF0424_1148.
- D-Glucosamine1-phosphate + Acetyl-CoA => CoA + H+ + N-Acetyl-D-glucosamine1-phosphate in the cytosol. Glucosamine-1-Phosphate N-Acetyltransferase (EC 2.3.1.157), encoded by gva:HMPREF0424_1013.
- N-Acetyl-D-glucosamine1-phosphate + UTP <=> UDP-N-acetylglucosamine + PPi in the cytosol. Udp-N-Acetylglucosamine Diphosphorylase (EC 2.7.7.23), encoded by gva:HMPREF0424_1013.
- Phosphoenolpyruvate + UDP-N-acetylglucosamine => UDP-N-acetylglucosamine enolpyruvate + Phosphate in the cytosol. Phosphoenolpyruvate:Udp-N-Acetyl-D-Glucosamine 1-Carboxyvinyl-Transferase (EC 2.5.1.7), encoded by bcv:Bcav_3260 or gva:HMPREF0424_0206.
- Chitobiose + H2O <=> 2 N-Acetyl-beta-D-glucosamine in the cytosol. chitobiose N-acetylglucosaminohydrolase (EC 3.2.1.52), encoded by vig:BKP57_05100.

Genes: gva:HMPREF0424_0240, gva:HMPREF0424_1013, bcv:Bcav_3260, gva:HMPREF0424_0206, gva:HMPREF0424_1148, vig:BKP57_05100

Subsystem: Amino sugar and nucleotide sugar metabolism